Serinicoccus-marinus (paromita98/RECONSTRUCTION-OF-GENOME-SCALE-METABOLIC-MODEL): TCA cycle VII (acetate-producers)
Organism: Serinicoccus marinus
27 reactions and 6 genes.

1. (S)-Malate:oxygen oxidoreductase, EC 1.1.5.4, 1.1.3.3
   O2 + L-Malate → H2O2 + Oxaloacetate  (cytosol)

2. acetyl-CoA:oxaloacetate C-acetyltransferase (thioester-hydrolysing), EC 2.3.3.3, 2.3.3.16, 2.3.3.1, 4.1.3.7
   H2O + Acetyl-CoA + Oxaloacetate → H+ + CoA + Citrate  (cytosol)
   Genes: NZ_CP043808_1_69723_70835

3. citrate hydroxymutase, EC 4.2.1.3, 4.2.1.4
   Citrate ⇌ Isocitrate  (cytosol)
   Genes: NZ_CP043808_1_1453681_1456494

4. Isocitrate:NADP+ oxidoreductase (decarboxylating), EC 1.1.1.42
   NADP + Isocitrate → CO2 + 2-Oxoglutarate + NADPH  (cytosol)
   Genes: NZ_CP043808_1_2418401_2420614

5. 2-oxoglutarate synthase, EC 1.2.7.3, 1.2.7.9
   H+ + CO2 + Succinyl-CoA + 2 Reducedferredoxin ⇌ 2-Oxoglutarate + CoA + 2 Oxidizedferredoxin  (cytosol)
   Genes: NZ_CP043808_1_2591169_2592269

6. Isocitrate:NADP+ oxidoreductase (decarboxylating), EC 1.1.1.42
   NADP + Isocitrate ⇌ H+ + NADPH + Oxalosuccinate  (cytosol)
   Genes: NZ_CP043808_1_2418401_2420614

7. oxalosuccinate carboxy-lyase (2-oxoglutarate-forming), EC 1.1.1.42
   H+ + Oxalosuccinate → CO2 + 2-Oxoglutarate  (cytosol)
   Genes: NZ_CP043808_1_2418401_2420614

8. Isocitrate:NADP+ oxidoreductase, EC 1.1.1.42
   NADP + D-threo-Isocitric acid ⇌ H+ + NADPH + Oxalosuccinate  (cytosol)
   Genes: NZ_CP043808_1_2418401_2420614

9. Isocitrate:NADP+ oxidoreductase, EC 1.1.1.42
   NADP + D-erythro-Isocitric acid ⇌ H+ + NADPH + Oxalosuccinate  (cytosol)
   Genes: NZ_CP043808_1_2418401_2420614

10. isocitrate hydro-lyase (cis-aconitate-forming), EC 4.2.1.3, 4.2.1.4
   Isocitrate ⇌ H2O + cis-Aconitate  (cytosol)
   Genes: NZ_CP043808_1_1453681_1456494

11. citrate hydro-lyase (cis-aconitate-forming), EC 4.2.1.3, 4.2.1.4
   Citrate ⇌ H2O + cis-Aconitate  (cytosol)
   Genes: NZ_CP043808_1_1453681_1456494

12. isocitrate hydro-lyase (cis-aconitate-forming), EC 4.2.1.3, 4.2.1.4
   D-threo-Isocitric acid ⇌ H2O + cis-Aconitate  (cytosol)
   Genes: NZ_CP043808_1_1453681_1456494

13. isocitrate hydro-lyase (cis-aconitate-forming), EC 4.2.1.3, 4.2.1.4
   D-erythro-Isocitric acid ⇌ H2O + cis-Aconitate  (cytosol)
   Genes: NZ_CP043808_1_1453681_1456494

14. citrate hydroxymutase, EC 4.2.1.3, 4.2.1.4
   Citrate ⇌ D-threo-Isocitric acid  (cytosol)
   Genes: NZ_CP043808_1_1453681_1456494

15. Isocitrate:NADP+ oxidoreductase (decarboxylating), EC 1.1.1.42
   NADP + D-threo-Isocitric acid → CO2 + 2-Oxoglutarate + NADPH  (cytosol)
   Genes: NZ_CP043808_1_2418401_2420614

16. citrate hydroxymutase, EC 4.2.1.3, 4.2.1.4
   Citrate ⇌ D-erythro-Isocitric acid  (cytosol)
   Genes: NZ_CP043808_1_1453681_1456494

17. Isocitrate:NADP+ oxidoreductase (decarboxylating), EC 1.1.1.42
   NADP + D-erythro-Isocitric acid → CO2 + 2-Oxoglutarate + NADPH  (cytosol)
   Genes: NZ_CP043808_1_2418401_2420614

18. (S)-malate hydro-lyase (fumarate-forming), EC 4.2.1.2
   L-Malate ⇌ H2O + Fumarate  (cytosol)
   Genes: NZ_CP043808_1_2001042_2002412

19. fumarate reductase, EC 1.3.5.1
   Fumarate + Menaquinol 8 → Succinate + Menaquinone 8  (cytosol)
   Genes: NZ_CP043808_1_520399_521127

20. fumarate reductase complex (i.e. FRD, involved in anaerobic respiration, repressed in aerobic respiration), EC 1.3.5.1
   Succinate + Ubiquinone-8 → Fumarate + Ubiquinol-8  (cytosol)

21. fumarate reductase, EC 1.3.5.1
   Fumarate + 2-Demethylmenaquinol 8 → Succinate + 2-Demethylmenaquinone 8  (cytosol)
   Genes: NZ_CP043808_1_520399_521127

22. Succinic dehydrogenase, EC 1.3.5.1
   Succinate + Ubiquinone-6 → Fumarate + Ubiquinol-6  (cytosol)

23. succinate dehydrogenase (menaquinol 7:0 proton), EC 1.3.5.1
   Fumarate [cytosol] + mql7 [extracellular space] ⇌ Succinate [cytosol] + Menaquinone 7 [extracellular space]
   Genes: NZ_CP043808_1_520399_521127

24. succinate dehydrogenase (methylmenaquinol 7: 0proton), EC 1.3.5.1
   Fumarate [cytosol] + methymenaquinol 7 [extracellular space] → Succinate [cytosol] + methylmenaquinone 7 [extracellular space]
   Genes: NZ_CP043808_1_520399_521127

25. Malate dehydrogenase (menaquinone 8 as acceptor), EC 1.1.5.4, 1.1.3.3
   L-Malate + Menaquinone 8 → Oxaloacetate + Menaquinol 8  (cytosol)

26. FAD-dependent malate dehydrogenase, EC 1.1.5.4, 1.1.3.3
   L-Malate + Ubiquinone-8 → Oxaloacetate + Ubiquinol-8  (cytosol)

27. MDH4, EC 1.1.5.4, 1.1.3.3
   L-Malate + Menaquinone6 → Oxaloacetate + Menaquinol6  (cytosol)

Genes: NZ_CP043808_1_2418401_2420614, NZ_CP043808_1_69723_70835, NZ_CP043808_1_2001042_2002412, NZ_CP043808_1_1453681_1456494, NZ_CP043808_1_520399_521127, NZ_CP043808_1_2591169_2592269